Arginine biosynthesis - Corynebacterium sp. Z-1
KEGG pathway core00220
Organism: Corynebacterium sp. Z-1 (Prokaryotes > Bacteria > Actinomycetota > Corynebacterium)
The steps and any description are KEGG's general ones. This genome's genes are matched to them by orthology.
Only part of this genome's gene assignments is listed here.
Class: Metabolism > Amino acid metabolism

[Ornithine biosynthesis, glutamate => ornithine (module M00028, complete in this genome)]
1. L-Glutamate => N-Acetyl-L-glutamate. Acetyl-CoA + L-Glutamate <=> CoA + N-Acetyl-L-glutamate (R00259, EC 2.3.1.1). Catalysed by N-acetylglutamate synthase: RIU96_00615.
2. N-Acetyl-L-glutamate => N-Acetyl-L-glutamate 5-phosphate. ATP + N-Acetyl-L-glutamate <=> ADP + N-Acetyl-L-glutamate 5-phosphate (R02649, EC 2.7.2.8). Catalysed by acetylglutamate kinase: argB (RIU96_08025).
3. N-Acetyl-L-glutamate 5-phosphate => N-Acetyl-L-glutamate 5-semialdehyde. N-Acetyl-L-glutamate 5-semialdehyde + Orthophosphate + NADP+ <=> N-Acetyl-L-glutamate 5-phosphate + NADPH + H+ (R03443, EC 1.2.1.38). Catalysed by N-acetyl-gamma-glutamyl-phosphate reductase: argC (RIU96_08015).
4. N-Acetyl-L-glutamate 5-semialdehyde => N-Acetylornithine. Reaction R02283.
5. N-Acetylornithine => L-Ornithine. Reaction R00669 or R02282.

[Ornithine-ammonia cycle (module M00978, partly present)]
1. Ammonia => L-Glutamine. ATP + L-Glutamate + Ammonia <=> ADP + Orthophosphate + L-Glutamine (R00253, EC 6.3.1.2). Catalysed by glutamine synthetase: glnA (RIU96_04860), glnA (RIU96_10425), glnA (RIU96_10500).
2. L-Glutamine => Carbamoyl phosphate. 2 ATP + L-Glutamine + HCO3- + H2O <=> 2 ADP + Orthophosphate + L-Glutamate + Carbamoyl phosphate (R00575, EC 6.3.5.5). Catalysed by carbamoyl-phosphate synthase large subunit: carB (RIU96_08750); carbamoyl-phosphate synthase small subunit: carA (RIU96_08755).
3. Carbamoyl phosphate => L-Citrulline. Carbamoyl phosphate + L-Ornithine <=> Orthophosphate + L-Citrulline (R01398, EC 2.1.3.3). Catalysed by ornithine carbamoyltransferase: argF (RIU96_08035).
4. L-Citrulline => N-(L-Arginino)succinate. Reaction R01954.
5. N-(L-Arginino)succinate => L-Arginine. N-(L-Arginino)succinate <=> Fumarate + L-Arginine (R01086, EC 4.3.2.1). Catalysed by argininosuccinate lyase: argH (RIU96_08050).
6. L-Arginine => CO2 + Ammonia. Reaction R13308.

[Further reactions]
  L-Glutamate <=> Ammonia. L-Glutamate + NADP+ + H2O <=> 2-Oxoglutarate + Ammonia + NADPH + H+ (R00248, EC 1.4.1.4). Catalysed by glutamate dehydrogenase (NADP+): gdhA (RIU96_09780).
  L-Glutamine => Ammonia. L-Glutamine + H2O <=> L-Glutamate + Ammonia (R00256, EC 3.5.1.2, 6.3.5.5). Catalysed by carbamoyl-phosphate synthase large subunit: carB; carbamoyl-phosphate synthase small subunit: carA; phosphoribosylformylglycinamidine synthase subunit PurQ / glutaminase: purQ (RIU96_00175).
  Urea => Ammonia + HCO3-. Urea + 2 H2O <=> HCO3- + 2 Ammonia (R13420, EC 3.5.1.5). Catalysed by urease subunit alpha: ureC (RIU96_09865); urease subunit beta: RIU96_09870.
  2-Oxoglutarate => L-Glutamate. L-Alanine + 2-Oxoglutarate <=> Pyruvate + L-Glutamate (R00258, EC 2.6.1.2). Catalysed by alanine-synthesizing transaminase: RIU96_01055.

[Modules complete in this genome]
  Ornithine biosynthesis, glutamate => ornithine (M00028)
